filtered-Reactions.tbl (DriesClose/Validation-PaRMMoSaHN): L-glutamine biosynthesis III
Organism: an organism or community that the file does not name
9 reactions and 3 genes.

reaction | equation | compartment | EC | gene rule | PMID
ATP:pyruvate,phosphate phosphotransferase | Pyruvate + ATP + Phosphate -> 2 H+ + AMP + PPi + Phosphoenolpyruvate | cytosol | 2.7.9.1 | KMAKEL_18195 | -
citrate hydroxymutase | Citrate <-> Isocitrate | cytosol | 4.2.1.3, 4.2.1.4 | KMAKEL_11535 | -
isocitrate hydro-lyase (cis-aconitate-forming) | Isocitrate <-> H2O + cis-Aconitate | cytosol | 4.2.1.3, 4.2.1.4 | KMAKEL_11535 | -
citrate hydro-lyase (cis-aconitate-forming) | Citrate <-> H2O + cis-Aconitate | cytosol | 4.2.1.3, 4.2.1.4 | KMAKEL_11535 | -
isocitrate hydro-lyase (cis-aconitate-forming) | D-threo-Isocitric acid <-> H2O + cis-Aconitate | cytosol | 4.2.1.3, 4.2.1.4 | KMAKEL_11535 | -
isocitrate hydro-lyase (cis-aconitate-forming) | D-erythro-Isocitric acid <-> H2O + cis-Aconitate | cytosol | 4.2.1.3, 4.2.1.4 | KMAKEL_11535 | -
L-Glutamate:ferredoxin oxidoreductase (transaminating) | 2 H+ + 2-Oxoglutarate + L-Glutamine + 2 Reducedferredoxin -> 2 L-Glutamate + 2 Oxidizedferredoxin | cytosol | 1.4.7.1 | KMAKEL_01170 | -
citrate hydroxymutase | Citrate <-> D-threo-Isocitric acid | cytosol | 4.2.1.3, 4.2.1.4 | KMAKEL_11535 | -
citrate hydroxymutase | Citrate <-> D-erythro-Isocitric acid | cytosol | 4.2.1.3, 4.2.1.4 | KMAKEL_11535 | -

Genes: KMAKEL_18195, KMAKEL_11535, KMAKEL_01170